# Citrate cycle (TCA cycle) - Mesomycoplasma hyopneumoniae 7448
KEGG pathway mhp00020
Organism: Mesomycoplasma hyopneumoniae 7448 (Prokaryotes > Bacteria > Mycoplasmatota > Mesomycoplasma)
Genes are placed on KEGG's reference pathway by orthology. The organism may not use every step.
Only part of this genome's gene assignments is listed here.
Class: Metabolism > Carbohydrate metabolism

Pyruvate oxidation, pyruvate => acetyl-CoA (module M00307, complete in this genome)
1. Pyruvate + Thiamin diphosphate => 2-(alpha-Hydroxyethyl)thiamine diphosphate. Pyruvate + Thiamin diphosphate <=> 2-(alpha-Hydroxyethyl)thiamine diphosphate + CO2 (R00014, EC 1.2.4.1). Catalysed by pyruvate dehydrogenase E1 component subunit alpha: pdhA (MHP7448_0115); pyruvate dehydrogenase E1 component subunit beta: pdhB (MHP7448_0116).
2. 2-(alpha-Hydroxyethyl)thiamine diphosphate + Enzyme N6-(lipoyl)lysine <=> [Dihydrolipoyllysine-residue acetyltransferase] S-acetyldihydrolipoyllysine + Thiamin diphosphate (R03270, EC 1.2.4.1). Catalysed by pyruvate dehydrogenase E1 component subunit alpha: pdhA; pyruvate dehydrogenase E1 component subunit beta: pdhB.
3. [Dihydrolipoyllysine-residue acetyltransferase] S-acetyldihydrolipoyllysine <=> Acetyl-CoA + Enzyme N6-(dihydrolipoyl)lysine. Acetyl-CoA + Enzyme N6-(dihydrolipoyl)lysine <=> CoA + [Dihydrolipoyllysine-residue acetyltransferase] S-acetyldihydrolipoyllysine (R02569, EC 2.3.1.12). Catalysed by pyruvate dehydrogenase E2 component (dihydrolipoyllysine-residue acetyltransferase): pdhC (MHP7448_0506).
Alternative to steps 1-3: Pyruvate => Acetyl-CoA. Pyruvate + CoA + NAD+ <=> Acetyl-CoA + CO2 + NADH + H+ (R00209, EC 1.2.1.104). Catalysed by pyruvate dehydrogenase E1 component subunit alpha: pdhA; pyruvate dehydrogenase E1 component subunit beta: pdhB; dihydrolipoyl dehydrogenase: pdhD (MHP7448_0507), pdhD-1 (MHP7448_0571); pyruvate dehydrogenase E2 component (dihydrolipoyllysine-residue acetyltransferase): pdhC.
4. Enzyme N6-(dihydrolipoyl)lysine <=> Enzyme N6-(lipoyl)lysine. Enzyme N6-(dihydrolipoyl)lysine + NAD+ <=> Enzyme N6-(lipoyl)lysine + NADH + H+ (R07618, EC 1.8.1.4). Catalysed by dihydrolipoyl dehydrogenase: pdhD, pdhD-1.

Modules complete in this genome
Pyruvate oxidation, pyruvate => acetyl-CoA (M00307)
